Cardiolipin Biosynthesis CL(i-13:0/i-14:0/i-21:0/i-14:0) (SMP0057816, PW058741)

Organism: Homo sapiens
Category: Disease

Summary
Cardiolipin (CL) is an important component of the inner mitochondrial membrane where it constitutes about 20% of the total lipid composition. It is essential for the optimal function of numerous enzymes that are involved in mitochondrial energy metabolism. (Wikipedia) Cardiolipin biosynthesis occurs mainly in the mitochondria, but there also exists an alternative synthesis route for CDP-diacylglycerol that takes place in the endoplasmic reticulum. This second route may supplement this pathway. All membrane-localized enzymes are coloured dark green in the image. First, dihydroxyacetone phosphate (or glycerone phosphate) from glycolysis is used by the cytosolic enzyme glycerol-3-phosphate dehydrogenase [NAD(+)] to synthesize sn-glycerol 3-phosphate. Second, the mitochondrial outer membrane enzyme glycerol-3-phosphate acyltransferase esterifies an acyl-group to the sn-1 position of sn-glycerol 3-phosphate to form 1-acyl-sn-glycerol 3-phosphate (lysophosphatidic acid or LPA). Third, the enzyme 1-acyl-sn-glycerol-3-phosphate acyltransferase converts LPA into phosphatidic acid (PA or 1,2-diacyl-sn-glycerol 3-phosphate) by esterifying an acyl-group to the sn-2 position of the glycerol backbone. PA is then transferred to the inner mitochondrial membrane to continue cardiolipin synthesis. Fourth, magnesium-dependent phosphatidate cytidylyltransferase catalyzes the conversion of PA into CDP-diacylglycerol. Fifth, CDP-diacylglycerol--glycerol-3-phosphate 3-phosphatidyltransferase synthesizes phosphatidylglycerophosphate (PGP). Sixth, phosphatidylglycerophosphatase and protein-tyrosine phosphatase dephosphorylates PGP to form phosphatidylglycerol (PG). Last, cardiolipin synthase catalyzes the synthesis of cardiolipin by transferring a phosphatidyl group from a second CDP-diacylglycerol to PG. It requires a divalent metal cation cofactor. Newly synthesized cardiolipins undergo remodeling, a process carried out by the enzyme tafazzin. A mutated tafazzin gene disrupts this post-synthetic remodeling and causes Barth syndrome (BTHS), an X-linked human disease (PMID: 16973164). BTHS patients seem to lack acyl specificity and consequently, many potential cardiolipin species can exist (PMID: 16226238).

Reactions
1. NADH + Dihydroxyacetone phosphate + Hydrogen Ion => NAD + Glycerol 3-phosphate; enzyme: Glycerol-3-phosphate dehydrogenase [NAD(+)], cytoplasmic (GPD1)
2. Isotridecanoyl-CoA + Glycerol 3-phosphate => Coenzyme A + LPA(i-13:0/0:0); enzyme: Glycerol-3-phosphate acyltransferase 1, mitochondrial (GPAM)
3. LPA(i-13:0/0:0) + Isotetradecanoyl-CoA => Coenzyme A + PA(i-13:0/i-14:0); enzyme: 1-acyl-sn-glycerol-3-phosphate acyltransferase epsilon (AGPAT5)
4. Cytidine triphosphate + PA(i-13:0/i-14:0) => CDP-DG(i-13:0/i-14:0) + Pyrophosphate; enzyme: Phosphatidate cytidylyltransferase 2 (CDS2); EC 2.7.7.41
5. CDP-DG(i-13:0/i-14:0) + Glycerol 3-phosphate => Cytidine monophosphate + PGP(i-13:0/i-14:0); enzyme: CDP-diacylglycerol--glycerol-3-phosphate 3-phosphatidyltransferase, mitochondrial (PGS1); EC 2.7.8.5
6. Water + PGP(i-13:0/i-14:0) => Phosphate + PG(i-13:0/i-14:0); enzyme: Phosphatidylglycerophosphatase and protein-tyrosine phosphatase 1 (PTPMT1)
7. CDP-DG(i-21:0/i-14:0) + PG(i-13:0/i-14:0) => Cytidine monophosphate + CL(i-13:0/i-14:0/i-21:0/i-14:0); enzyme: Cardiolipin synthase (CRLS1)

Linked pathways
Glycolysis via Dihydroxyacetone phosphate

Proteins
Phosphatidate cytidylyltransferase 2 (CDS2, O95674); Cardiolipin synthase (CRLS1, Q9UJA2); CDP-diacylglycerol--glycerol-3-phosphate 3-phosphatidyltransferase, mitochondrial (PGS1, Q32NB8); Glycerol-3-phosphate acyltransferase 1, mitochondrial (GPAM, Q9HCL2); Glycerol-3-phosphate dehydrogenase [NAD(+)], cytoplasmic (GPD1, P21695); Phosphatidylglycerophosphatase and protein-tyrosine phosphatase 1 (PTPMT1, Q8WUK0); 1-acyl-sn-glycerol-3-phosphate acyltransferase epsilon (AGPAT5, Q9NUQ2)

Metabolites
CDP-DG(i-13:0/i-14:0); CDP-DG(i-21:0/i-14:0); CL(i-13:0/i-14:0/i-21:0/i-14:0); Coenzyme A; Cytidine monophosphate; Cytidine triphosphate; Dihydroxyacetone phosphate; Glycerol 3-phosphate; Hydrogen Ion; Isotetradecanoyl-CoA; Isotridecanoyl-CoA; LPA(i-13:0/0:0); NAD; NADH; PA(i-13:0/i-14:0); PG(i-13:0/i-14:0); PGP(i-13:0/i-14:0); Phosphate; Pyrophosphate; Water

References
PMID 16678169, PMID 21173190, PMID 22409430, PMID 18238778, PMID 16460752, PMID 24549054, PMID 7772607, PMID 14702039, PMID 17974005